A KEGG organism pathway
Organism: Escherichia coli BL21-Gold(DE3)pLysS AG (Prokaryotes > Bacteria > Enterobacteria > Escherichia) (part 2 of 2)
Projected from a reference pathway through KEGG orthologs, so not all of it need apply to this organism.

## Reaction sequence 10
(2) 4-Phospho-D-erythronate <=> 2-Oxo-3-hydroxy-4-phosphobutanoate. 4-Phospho-D-erythronate + NAD+ <=> 2-Oxo-3-hydroxy-4-phosphobutanoate + NADH + H+ (R04210, EC 1.1.1.290). Catalysed by erythronate-4-phosphate dehydrogenase: ECBD_1339.
(3) 2-Oxo-3-hydroxy-4-phosphobutanoate <=> O-Phospho-4-hydroxy-L-threonine. O-Phospho-4-hydroxy-L-threonine + 2-Oxoglutarate <=> 2-Oxo-3-hydroxy-4-phosphobutanoate + L-Glutamate (R05085, EC 2.6.1.52). Catalysed by phosphoserine aminotransferase: ECBD_2688.
(4) O-Phospho-4-hydroxy-L-threonine => 2-Amino-3-oxo-4-phosphonooxybutyrate. O-Phospho-4-hydroxy-L-threonine + NAD+ <=> 2-Amino-3-oxo-4-phosphonooxybutyrate + NADH + H+ (R05681, EC 1.1.1.262). Catalysed by 4-hydroxythreonine-4-phosphate dehydrogenase: ECBD_3563.
(5) 2-Amino-3-oxo-4-phosphonooxybutyrate => 3-Amino-2-oxopropyl phosphate. 2-Amino-3-oxo-4-phosphonooxybutyrate <=> 3-Amino-2-oxopropyl phosphate + CO2 (R07406, EC 1.1.1.262). Catalysed by 4-hydroxythreonine-4-phosphate dehydrogenase: ECBD_3563.
(6) 3-Amino-2-oxopropyl phosphate => Pyridoxine phosphate. 3-Amino-2-oxopropyl phosphate + 1-Deoxy-D-xylulose 5-phosphate <=> Pyridoxine phosphate + Orthophosphate + 2 H2O (R05838, EC 2.6.99.2). Catalysed by pyridoxine 5-phosphate synthase: ECBD_1117.
(7) Pyridoxine phosphate => Pyridoxal phosphate. Pyridoxine phosphate + Oxygen <=> Hydrogen peroxide + Pyridoxal phosphate (R00278, EC 1.4.3.5). Catalysed by pyridoxamine 5'-phosphate oxidase: ECBD_2005.

## Reaction sequence 11
(1) L-Glutamine => Carbamoyl phosphate. 2 ATP + L-Glutamine + HCO3- + H2O <=> 2 ADP + Orthophosphate + L-Glutamate + Carbamoyl phosphate (R00575, EC 6.3.5.5). Catalysed by carbamoyl-phosphate synthase large subunit: ECBD_3582; carbamoyl-phosphate synthase small subunit: ECBD_3583.
(2) Carbamoyl phosphate => N-Carbamoyl-L-aspartate. Carbamoyl phosphate + L-Aspartate <=> Orthophosphate + N-Carbamoyl-L-aspartate (R01397, EC 2.1.3.2). Catalysed by aspartate carbamoyltransferase catalytic subunit: ECBD_3788; aspartate carbamoyltransferase regulatory subunit: ECBD_3789.
(3) N-Carbamoyl-L-aspartate => (S)-Dihydroorotate. (S)-Dihydroorotate + H2O <=> N-Carbamoyl-L-aspartate (R01993, EC 3.5.2.3). Catalysed by dihydroorotase: ECBD_2538.
(4) (S)-Dihydroorotate => Orotate. (S)-Dihydroorotate + Quinone <=> Orotate + Hydroquinone (R01868, EC 1.3.5.2). Catalysed by dihydroorotate dehydrogenase: ECBD_2650.
(5) Orotate + 5-Phospho-alpha-D-ribose 1-diphosphate => Orotidine 5'-phosphate. Orotidine 5'-phosphate + Diphosphate <=> Orotate + 5-Phospho-alpha-D-ribose 1-diphosphate (R01870, EC 2.4.2.10). Catalysed by orotate phosphoribosyltransferase: ECBD_0084.
(6) Orotidine 5'-phosphate => UMP. Orotidine 5'-phosphate <=> UMP + CO2 (R00965, EC 4.1.1.23). Catalysed by orotidine-5'-phosphate decarboxylase: ECBD_2338.

## Reaction sequence 12
(1) UMP <=> UDP. ATP + UMP <=> ADP + UDP (R00158, EC 2.7.4.22). Catalysed by uridylate kinase: ECBD_3448.
(2) UDP <=> UTP. ATP + UDP <=> ADP + UTP (R00156, EC 2.7.4.6). Catalysed by nucleoside-diphosphate kinase: ECBD_1168.
(3) UTP => CTP. ATP + UTP + Ammonia <=> ADP + Orthophosphate + CTP (R00571, EC 6.3.4.2). Catalysed by CTP synthase: ECBD_0949. Alternatively: ATP + UTP + L-Glutamine + H2O <=> ADP + Orthophosphate + CTP + L-Glutamate (R00573, EC 6.3.4.2). Catalysed by CTP synthase: ECBD_0949.
(4) CTP <=> CDP. ATP + CDP <=> ADP + CTP (R00570, EC 2.7.4.6). Catalysed by nucleoside-diphosphate kinase: ECBD_1168.

## Reaction sequence 13
(1) L-Aspartate => Iminoaspartate. L-Aspartate + Oxygen <=> Iminoaspartate + Hydrogen peroxide (R00481, EC 1.4.3.16). Catalysed by L-aspartate oxidase: ECBD_1106.
(2) Iminoaspartate => Quinolinate. Quinolinate + 2 H2O + Orthophosphate <=> Iminoaspartate + Glycerone phosphate (R04292, EC 2.5.1.72). Catalysed by quinolinate synthase: ECBD_2917.
(3) Quinolinate => Nicotinate D-ribonucleotide. Nicotinate D-ribonucleotide + Diphosphate + CO2 <=> Quinolinate + 5-Phospho-alpha-D-ribose 1-diphosphate (R03348, EC 2.4.2.19). Catalysed by nicotinate-nucleotide pyrophosphorylase (carboxylating): ECBD_3510.
(4) Nicotinate D-ribonucleotide => Deamino-NAD+. ATP + Nicotinate D-ribonucleotide <=> Diphosphate + Deamino-NAD+ (R03005, EC 2.7.7.18). Catalysed by nicotinate-nucleotide adenylyltransferase: ECBD_3012.
(5) Deamino-NAD+ => NAD+. ATP + Deamino-NAD+ + Ammonia <=> AMP + Diphosphate + NAD+ (R00189, EC 6.3.1.5). Catalysed by NAD+ synthase: ECBD_1905.

## Reaction sequence 14
(1) L-Valine <=> 3-Methyl-2-oxobutanoic acid. L-Valine + 2-Oxoglutarate <=> 3-Methyl-2-oxobutanoic acid + L-Glutamate (R01214, EC 2.6.1.42). Catalysed by branched-chain amino acid aminotransferase: ECBD_4269.
(2) 3-Methyl-2-oxobutanoic acid => 2-Dehydropantoate. 5,10-Methylenetetrahydrofolate + 3-Methyl-2-oxobutanoic acid + H2O <=> Tetrahydrofolate + 2-Dehydropantoate (R01226, EC 2.1.2.11). Catalysed by 3-methyl-2-oxobutanoate hydroxymethyltransferase: ECBD_3485.
(3) 2-Dehydropantoate => (R)-Pantoate. (R)-Pantoate + NADP+ <=> 2-Dehydropantoate + NADPH + H+ (R02472, EC 1.1.1.169). Catalysed by 2-dehydropantoate 2-reductase: ECBD_3236.
(4) New starting compound: L-Aspartate => beta-Alanine. L-Aspartate <=> beta-Alanine + CO2 (R00489, EC 4.1.1.11). Catalysed by aspartate 1-decarboxylase: ECBD_3488.
(5) (R)-Pantoate + beta-Alanine => Pantothenate. ATP + (R)-Pantoate + beta-Alanine <=> AMP + Diphosphate + Pantothenate (R02473, EC 6.3.2.1). Catalysed by pantoate--beta-alanine ligase: ECBD_3486.

## Reaction sequence 15
(1) Pantothenate => D-4'-Phosphopantothenate. ATP + Pantothenate <=> ADP + D-4'-Phosphopantothenate (R03018, EC 2.7.1.33). Catalysed by type I pantothenate kinase: ECBD_4054.
(2) D-4'-Phosphopantothenate => (R)-4'-Phosphopantothenoyl-L-cysteine. CTP + D-4'-Phosphopantothenate + L-Cysteine <=> CMP + Diphosphate + (R)-4'-Phosphopantothenoyl-L-cysteine (R04231, EC 6.3.2.5). Catalysed by phosphopantothenoylcysteine decarboxylase / phosphopantothenate---cysteine ligase: ECBD_0087.
(3) (R)-4'-Phosphopantothenoyl-L-cysteine => Pantetheine 4'-phosphate. (R)-4'-Phosphopantothenoyl-L-cysteine <=> Pantetheine 4'-phosphate + CO2 (R03269, EC 4.1.1.36). Catalysed by phosphopantothenoylcysteine decarboxylase / phosphopantothenate---cysteine ligase: ECBD_0087.
(4) Pantetheine 4'-phosphate => Dephospho-CoA. ATP + Pantetheine 4'-phosphate <=> Diphosphate + Dephospho-CoA (R03035, EC 2.7.7.3). Catalysed by pantetheine-phosphate adenylyltransferase: ECBD_0092.
(5) Dephospho-CoA => CoA. ATP + Dephospho-CoA <=> ADP + CoA (R00130, EC 2.7.1.24). Catalysed by dephospho-CoA kinase: ECBD_3515.

## Reaction sequence 16
(1) Pimeloyl-[acyl-carrier protein] => 8-Amino-7-oxononanoate. Pimeloyl-[acyl-carrier protein] + L-Alanine <=> 8-Amino-7-oxononanoate + Acyl-carrier protein + CO2 (R10124, EC 2.3.1.47). Catalysed by 8-amino-7-oxononanoate synthase: ECBD_2847.
(2) New starting compound: Pimeloyl-CoA => 8-Amino-7-oxononanoate. Pimeloyl-CoA + L-Alanine <=> 8-Amino-7-oxononanoate + CoA + CO2 (R03210, EC 2.3.1.47). Catalysed by 8-amino-7-oxononanoate synthase: ECBD_2847.
(3) 8-Amino-7-oxononanoate => 7,8-Diaminononanoate. S-Adenosyl-L-methionine + 8-Amino-7-oxononanoate <=> S-Adenosyl-4-methylthio-2-oxobutanoate + 7,8-Diaminononanoate (R03231, EC 2.6.1.62). Catalysed by adenosylmethionine---8-amino-7-oxononanoate aminotransferase: ECBD_2849.
(4) 7,8-Diaminononanoate => Dethiobiotin. ATP + 7,8-Diaminononanoate + CO2 <=> ADP + Orthophosphate + Dethiobiotin (R03182, EC 6.3.3.3). Catalysed by dethiobiotin synthetase: ECBD_2053, ECBD_2845.
(5) Dethiobiotin => Biotin. Dethiobiotin + Sulfur donor + 2 S-Adenosyl-L-methionine + 2 e- + 2 H+ <=> Biotin + 2 L-Methionine + 2 5'-Deoxyadenosine (R01078, EC 2.8.1.6). Catalysed by biotin synthase: ECBD_2848.

## Reaction sequence 17
(1) GTP => (8S)-3',8-Cyclo-7,8-dihydroguanosine 5'-triphosphate. GTP + S-Adenosyl-L-methionine + Reduced acceptor <=> (8S)-3',8-Cyclo-7,8-dihydroguanosine 5'-triphosphate + 5'-Deoxyadenosine + L-Methionine + Acceptor (R09394, EC 4.1.99.22). Catalysed by GTP 3',8-cyclase: ECBD_2842.
(2) (8S)-3',8-Cyclo-7,8-dihydroguanosine 5'-triphosphate => Precursor Z. (8S)-3',8-Cyclo-7,8-dihydroguanosine 5'-triphosphate + H2O <=> Precursor Z + Diphosphate (R11372, EC 4.6.1.17). Catalysed by cyclic pyranopterin monophosphate synthase: ECBD_2840.
(3) Precursor Z => Molybdopterin. Precursor Z + 2 Thiocarboxy-[sulfur-carrier protein] <=> Molybdopterin + 2 Sulfur-carrier protein (R09395, EC 2.8.1.12). Catalysed by molybdopterin synthase catalytic subunit: ECBD_2838.
(4) Molybdopterin => Adenylated molybdopterin. ATP + Molybdopterin <=> Diphosphate + Adenylated molybdopterin (R09726, EC 2.7.7.75). Catalysed by molybdopterin adenylyltransferase: ECBD_2841; molybdopterin adenylyltransferase: ECBD_3609.
(5) Adenylated molybdopterin => Molybdoenzyme molybdenum cofactor. Adenylated molybdopterin + Molybdate <=> Molybdoenzyme molybdenum cofactor + AMP + H2O (R09735, EC 2.10.1.1). Catalysed by molybdopterin molybdotransferase: ECBD_2796.

## Reaction sequence 18
(1) IMP => N6-(1,2-Dicarboxyethyl)-AMP. GTP + IMP + L-Aspartate <=> GDP + Orthophosphate + N6-(1,2-Dicarboxyethyl)-AMP (R01135, EC 6.3.4.4). Catalysed by adenylosuccinate synthase: ECBD_3857.
(2) N6-(1,2-Dicarboxyethyl)-AMP => AMP. N6-(1,2-Dicarboxyethyl)-AMP <=> Fumarate + AMP (R01083, EC 4.3.2.2). Catalysed by adenylosuccinate lyase: ECBD_2468.
(3) AMP => ADP. ATP + AMP <=> 2 ADP (R00127, EC 2.7.4.3). Catalysed by adenylate kinase: ECBD_3182.
(4) ADP => ATP. ATP + NDP <=> ADP + Nucleoside triphosphate (R00331, EC 2.7.4.6). Catalysed by nucleoside-diphosphate kinase: ECBD_1168.

## Reaction sequence 19
(1) Octanoyl-[acp] => [Lipoyl-carrier protein E2]-N6-octanoyl-L-lysine. Octanoyl-[acp] + Lipoyl-carrier protein E2 <=> [Lipoyl-carrier protein E2]-N6-octanoyl-L-lysine + Acyl-carrier protein (R12427, EC 2.3.1.181). Catalysed by lipoyl(octanoyl) transferase: ECBD_3021.
(2) [Lipoyl-carrier protein E2]-N6-octanoyl-L-lysine => Enzyme N6-(dihydrolipoyl)lysine. [Lipoyl-carrier protein E2]-N6-octanoyl-L-lysine + [Fe-S] cluster scaffold protein carrying a [4Fe-4S]2+ cluster + 2 S-Adenosyl-L-methionine + 2 Reduced [2Fe-2S] ferredoxin + 8 H+ <=> Enzyme N6-(dihydrolipoyl)lysine + [Fe-S] cluster scaffold protein + 2 Hydrogen sulfide + 4 Fe2+ + 2 L-Methionine + 2 5'-Deoxyadenosine + 2 Oxidized [2Fe-2S] ferredoxin (R12423, EC 2.8.1.8). Catalysed by lipoyl synthase: ECBD_3023.
(3) From the substrate of step 1: Octanoyl-[acp] => [Glycine cleavage system H]-N6-octanoyl-L-lysine. Octanoyl-[acp] + Glycine cleavage system H <=> [Glycine cleavage system H]-N6-octanoyl-L-lysine + Acyl-carrier protein (R12428, EC 2.3.1.181). Catalysed by lipoyl(octanoyl) transferase: ECBD_3021.
(4) [Glycine cleavage system H]-N6-octanoyl-L-lysine => Dihydrolipoylprotein. [Glycine cleavage system H]-N6-octanoyl-L-lysine + [Fe-S] cluster scaffold protein carrying a [4Fe-4S]2+ cluster + 2 S-Adenosyl-L-methionine + 2 Reduced [2Fe-2S] ferredoxin + 8 H+ <=> Dihydrolipoylprotein + [Fe-S] cluster scaffold protein + 2 Hydrogen sulfide + 4 Fe2+ + 2 L-Methionine + 2 5'-Deoxyadenosine + 2 Oxidized [2Fe-2S] ferredoxin (R12424, EC 2.8.1.8). Catalysed by lipoyl synthase: ECBD_3023.

## Reaction sequence 20
(1) L-Glutamate => gamma-L-Glutamyl-L-cysteine. ATP + L-Glutamate + L-Cysteine <=> ADP + Orthophosphate + gamma-L-Glutamyl-L-cysteine (R00894, EC 6.3.2.2). Catalysed by glutamate---cysteine ligase: ECBD_1032.
(2) gamma-L-Glutamyl-L-cysteine => Glutathione. ATP + gamma-L-Glutamyl-L-cysteine + Glycine <=> ADP + Orthophosphate + Glutathione (R00497, EC 6.3.2.3). Catalysed by glutathione synthase: ECBD_0793.

## Reaction sequence 21 (genes listed for only part of it)
(1) Cob(II)yrinate a,c diamide => Adenosyl cobyrinate a,c diamide. 2 ATP + 2 Cob(II)yrinate a,c diamide + [Reduced NADPH---hemoprotein reductase] <=> 2 Triphosphate + 2 Adenosyl cobyrinate a,c diamide + [Oxidized NADPH---hemoprotein reductase] (R12184, EC 2.5.1.17). Catalysed by cob(I)alamin adenosyltransferase: ECBD_2352.
(2) Adenosyl cobyrinate a,c diamide => Adenosyl cobyrinate hexaamide. Reaction R05225. No gene is listed for this step.
(3) Adenosyl cobyrinate hexaamide => Adenosyl cobinamide. Reaction R07302. No gene is listed for this step.
(4) Adenosyl cobinamide => Adenosyl cobinamide phosphate. Adenosyl cobinamide + ATP <=> Adenosyl cobinamide phosphate + ADP (R05221, EC 2.7.1.156). Catalysed by adenosylcobinamide kinase / adenosylcobinamide-phosphate guanylyltransferase: ECBD_1656. Alternatively: Adenosyl cobinamide + GTP <=> Adenosyl cobinamide phosphate + GDP (R06558, EC 2.7.1.156). Catalysed by adenosylcobinamide kinase / adenosylcobinamide-phosphate guanylyltransferase: ECBD_1656.
(5) Adenosyl cobinamide phosphate => Adenosine-GDP-cobinamide. Adenosyl cobinamide phosphate + GTP <=> Adenosine-GDP-cobinamide + Diphosphate (R05222, EC 2.7.7.62). Catalysed by adenosylcobinamide kinase / adenosylcobinamide-phosphate guanylyltransferase: ECBD_1656.
(6) New starting compound: Dimethylbenzimidazole => N1-(5-Phospho-alpha-D-ribosyl)-5,6-dimethylbenzimidazole. Nicotinate D-ribonucleotide + Dimethylbenzimidazole <=> Nicotinate + N1-(5-Phospho-alpha-D-ribosyl)-5,6-dimethylbenzimidazole + H+ (R04148, EC 2.4.2.21). Catalysed by nicotinate-nucleotide--dimethylbenzimidazole phosphoribosyltransferase: ECBD_1658.
(7) N1-(5-Phospho-alpha-D-ribosyl)-5,6-dimethylbenzimidazole => alpha-Ribazole. N1-(5-Phospho-alpha-D-ribosyl)-5,6-dimethylbenzimidazole + H2O <=> alpha-Ribazole + Orthophosphate (R04594, EC 3.1.3.73). Catalysed by alpha-ribazole phosphatase: ECBD_3013.
(8) Adenosine-GDP-cobinamide + alpha-Ribazole => Cobamide coenzyme. Cobamide coenzyme + GMP <=> Adenosine-GDP-cobinamide + alpha-Ribazole (R05223, EC 2.7.8.26). Catalysed by adenosylcobinamide-GDP ribazoletransferase: ECBD_1657.

## Reaction sequence 22 (genes listed for only part of it)
(1) Tetrahydrofolate => 5,10-Methylenetetrahydrofolate. 5,10-Methylenetetrahydrofolate + Glycine + H2O <=> Tetrahydrofolate + L-Serine (R00945, EC 2.1.2.1). Catalysed by glycine hydroxymethyltransferase: ECBD_1133.
(2) 5,10-Methylenetetrahydrofolate <=> 5,10-Methenyltetrahydrofolate. 5,10-Methylenetetrahydrofolate + NADP+ <=> 5,10-Methenyltetrahydrofolate + NADPH (R01220, EC 1.5.1.5). Catalysed by methylenetetrahydrofolate dehydrogenase (NADP+) / methenyltetrahydrofolate cyclohydrolase: ECBD_3129.
(3) 5,10-Methenyltetrahydrofolate <=> 10-Formyltetrahydrofolate. 5,10-Methenyltetrahydrofolate + H2O <=> 10-Formyltetrahydrofolate + H+ (R01655, EC 3.5.4.9). Catalysed by methylenetetrahydrofolate dehydrogenase (NADP+) / methenyltetrahydrofolate cyclohydrolase: ECBD_3129.
(4) 10-Formyltetrahydrofolate => Tetrahydrofolate. Reaction R00943. No gene is listed for this step.

## Further reactions
* Coproporphyrin III => Fe-coproporphyrin III. Fe-coproporphyrin III + 2 H+ <=> Coproporphyrin III + Fe2+ (R11329, EC 4.99.1.9). Catalysed by protoporphyrin/coproporphyrin ferrochelatase: ECBD_3181.
* D-Fructose 6-phosphate => D-Mannose 6-phosphate. D-Mannose 6-phosphate <=> D-Fructose 6-phosphate (R00772, EC 5.3.1.8). Catalysed by mannose-6-phosphate isomerase: ECBD_2033.
* D-Glucose 1-phosphate => UDP-glucose. UTP + D-Glucose 1-phosphate <=> Diphosphate + UDP-glucose (R00289, EC 2.7.7.9). Catalysed by UTP--glucose-1-phosphate uridylyltransferase: ECBD_1613, ECBD_2386.
* UDP-glucose => UDP-glucuronate. UDP-glucose + H2O + 2 NAD+ <=> UDP-glucuronate + 2 NADH + 2 H+ (R00286, EC 1.1.1.22). Catalysed by UDPglucose 6-dehydrogenase: ECBD_1631.
* beta-D-Glucuronoside => D-Glucuronate. H2O + beta-D-Glucuronoside <=> D-Glucuronate + Alcohol (R01478, EC 3.2.1.31). Catalysed by beta-glucuronidase: ECBD_2028.
* Thiamin monophosphate => Thiamine. Thiamin monophosphate + H2O <=> Thiamine + Orthophosphate (R02135, EC 3.1.3.1). Catalysed by alkaline phosphatase: ECBD_3281.
* 8-Amino-7-(carboxyamino)nonanoate => Dethiobiotin. 8-Amino-7-(carboxyamino)nonanoate + ATP <=> Dethiobiotin + ADP + Orthophosphate (R12934, EC 6.3.3.3). Catalysed by dethiobiotin synthetase: ECBD_2053, ECBD_2845.
* Chorismate => 4-Amino-4-deoxychorismate. Chorismate + L-Glutamine <=> 4-Amino-4-deoxychorismate + L-Glutamate (R01716, EC 2.6.1.85). Catalysed by para-aminobenzoate synthetase component II: ECBD_0388; para-aminobenzoate synthetase component I: ECBD_1830.
* 4-Amino-4-deoxychorismate => 4-Aminobenzoate. 4-Amino-4-deoxychorismate <=> 4-Aminobenzoate + Pyruvate (R05553, EC 4.1.3.38). Catalysed by 4-amino-4-deoxychorismate lyase: ECBD_2505.
* Phylloquinone => Phylloquinol. Phylloquinone + NADH + H+ <=> Phylloquinol + NAD+ (R03816, EC 1.6.5.2). Catalysed by NAD(P)H dehydrogenase (quinone): ECBD_2590; NAD(P)H dehydrogenase (quinone): ECBD_3818.
* Heme => Heme O. Heme + H2O + trans,trans-Farnesyl diphosphate <=> Heme O + Diphosphate (R07411, EC 2.5.1.141). Catalysed by heme o synthase: ECBD_3230.
* GTP => 7,8-Dihydroneopterin 3'-triphosphate. GTP + H2O <=> 7,8-Dihydroneopterin 3'-triphosphate + Formate (R00424, EC 3.5.4.16). Catalysed by GTP cyclohydrolase IA: ECBD_1505.
* 7,8-Dihydroneopterin 3'-triphosphate => 6-Pyruvoyltetrahydropterin. 7,8-Dihydroneopterin 3'-triphosphate <=> 6-Pyruvoyltetrahydropterin + Triphosphate (R04286, EC 4.2.3.12). Catalysed by 6-pyruvoyltetrahydropterin/6-carboxytetrahydropterin synthase: ECBD_0964.
* 4-Methyl-5-(2-phosphooxyethyl)thiazole + 4-Amino-5-hydroxymethyl-2-methylpyrimidine diphosphate => Thiamin monophosphate. 4-Amino-5-hydroxymethyl-2-methylpyrimidine diphosphate + 4-Methyl-5-(2-phosphooxyethyl)thiazole <=> Diphosphate + Thiamin monophosphate (R03223, EC 2.5.1.3). Catalysed by thiamine-phosphate pyrophosphorylase: ECBD_4039.
* Menaquinone => Menaquinol. Menaquinone + H+ + NADH <=> Menaquinol + NAD+ (R02964, EC 1.6.5.2). Catalysed by NAD(P)H dehydrogenase (quinone): ECBD_2590; NAD(P)H dehydrogenase (quinone): ECBD_3818.
* NAD+ => NADP+. ATP + NAD+ <=> ADP + NADP+ (R00104, EC 2.7.1.23). Catalysed by NAD+ kinase: ECBD_1072.
* Dihydrofolate <=> Folate. Dihydrofolate + NAD+ <=> Folate + NADH + H+ (R02235, EC 1.5.1.3). Catalysed by dihydrofolate reductase: ECBD_3567.
* Folate => Tetrahydrofolate. Tetrahydrofolate + 2 NAD+ <=> Folate + 2 NADH + 2 H+ (R00937, EC 1.5.1.3). Catalysed by dihydrofolate reductase: ECBD_3567.
* Tetrahydrofolate <=> THF-L-glutamate. ATP + Tetrahydrofolate + L-Glutamate <=> ADP + Orthophosphate + THF-L-glutamate (R00942, EC 6.3.2.17). Catalysed by dihydrofolate synthase / folylpolyglutamate synthase: ECBD_1344.
* Folate => Tetrahydrofolate. Tetrahydrofolate + 2 NADP+ <=> Folate + 2 NADPH + 2 H+ (R00940, EC 1.5.1.3). Catalysed by dihydrofolate reductase: ECBD_3567.
* Dihydrofolate <=> Folate. Dihydrofolate + NADP+ <=> Folate + NADPH + H+ (R02236, EC 1.5.1.3). Catalysed by dihydrofolate reductase: ECBD_3567.
* 4-Amino-5-hydroxymethyl-2-methylpyrimidine => 4-Amino-2-methyl-5-(phosphooxymethyl)pyrimidine. ATP + 4-Amino-5-hydroxymethyl-2-methylpyrimidine <=> ADP + 4-Amino-2-methyl-5-(phosphooxymethyl)pyrimidine (R03471, EC 2.7.1.49). Catalysed by hydroxymethylpyrimidine/phosphomethylpyrimidine kinase: ECBD_1554.
* 5-(2-Hydroxyethyl)-4-methylthiazole => 4-Methyl-5-(2-phosphooxyethyl)thiazole. ATP + 5-(2-Hydroxyethyl)-4-methylthiazole <=> ADP + 4-Methyl-5-(2-phosphooxyethyl)thiazole (R04448, EC 2.7.1.50). Catalysed by hydroxyethylthiazole kinase: ECBD_1553.
* Enzyme N6-(dihydrolipoyl)lysine <=> Enzyme N6-(lipoyl)lysine. Enzyme N6-(dihydrolipoyl)lysine + NAD+ <=> Enzyme N6-(lipoyl)lysine + NADH + H+ (R07618, EC 1.8.1.4). Catalysed by dihydrolipoyl dehydrogenase: ECBD_3503.
* Pyridoxal <=> Pyridoxal phosphate. ATP + Pyridoxal <=> ADP + Pyridoxal phosphate (R00174, EC 2.7.1.35). Catalysed by pyridoxine kinase: ECBD_1263, ECBD_2007.
* L-Methionine => S-Adenosyl-L-methionine. Orthophosphate + Diphosphate + S-Adenosyl-L-methionine <=> ATP + L-Methionine + H2O (R00177, EC 2.5.1.6). Catalysed by S-adenosylmethionine synthetase: ECBD_0798.
* Nicotinamide => Nicotinate. Nicotinamide + H2O <=> Nicotinate + Ammonia (R01268, EC 3.5.1.19). Catalysed by nicotinamidase/pyrazinamidase: ECBD_1876.
* Nicotinate => Nicotinate D-ribonucleotide. Nicotinate D-ribonucleotide + Diphosphate + ADP + Orthophosphate <=> Nicotinate + 5-Phospho-alpha-D-ribose 1-diphosphate + ATP + H2O + H+ (R01724, EC 6.3.4.21). Catalysed by nicotinate phosphoribosyltransferase: ECBD_2664.
* Cob(I)alamin => Cobamide coenzyme. ATP + Cob(I)alamin <=> Triphosphate + Cobamide coenzyme (R01492, EC 2.5.1.154, 2.5.1.17). Catalysed by ethanolamine utilization cobalamin adenosyltransferase: ECBD_1231; cob(I)alamin adenosyltransferase: ECBD_2352.
* Pyridoxine <=> Pyridoxine phosphate. ATP + Pyridoxine <=> ADP + Pyridoxine phosphate (R01909, EC 2.7.1.35). Catalysed by pyridoxine kinase: ECBD_1263, ECBD_2007.
* L-Cysteine => [Enzyme]-S-sulfanylcysteine. [Enzyme]-cysteine + L-Cysteine <=> [Enzyme]-S-sulfanylcysteine + L-Alanine (R07460, EC 2.8.1.7). Catalysed by cysteine desulfurase: ECBD_1154.
* Octanoic acid => [Lipoyl-carrier protein E2]-N6-octanoyl-L-lysine. ATP + Octanoic acid + Lipoyl-carrier protein E2 <=> [Lipoyl-carrier protein E2]-N6-octanoyl-L-lysine + AMP + Diphosphate (R12429, EC 6.3.1.20). Catalysed by lipoate---protein ligase: ECBD_3634.
* 7,8-Dihydrobiopterin => Tetrahydrobiopterin. Tetrahydrobiopterin + NADP+ <=> 7,8-Dihydrobiopterin + NADPH + H+ (R11765, EC 1.5.1.3). Catalysed by dihydrofolate reductase: ECBD_3567.
* THF-polyglutamate <=> THF-polyglutamate. ATP + THF-polyglutamate(n) + L-Glutamate <=> ADP + Orthophosphate + THF-polyglutamate(n+1) (R04241, EC 6.3.2.17). Catalysed by dihydrofolate synthase / folylpolyglutamate synthase: ECBD_1344.

## Other genes on the map
* ECBD_0583: Sterol-binding domain protein [K24843]

Name of this pathway: Biosynthesis of cofactors - Escherichia coli BL21-Gold(DE3)pLysS AG
KEGG pathway ebd01240

## Modules complete in this genome
* Riboflavin biosynthesis, plants and bacteria, GTP => riboflavin/FMN/FAD (M00125)
* Tetrahydrofolate biosynthesis, GTP => THF (M00126)
* Thiamine biosynthesis, prokaryotes, AIR (+ DXP/tyrosine) => TMP/TPP (M00127)
* Adenine ribonucleotide biosynthesis, IMP => ADP,ATP (M00049)
* De novo pyrimidine biosynthesis, glutamine (+ PRPP) => UMP (M00051)
* Pyrimidine ribonucleotide biosynthesis, UMP => UDP/UTP,CDP/CTP (M00052)
* NAD biosynthesis, aspartate => quinolinate => NAD (M00115)
* Menaquinone biosynthesis, chorismate (+ polyprenyl-PP) => menaquinol (M00116)
* Ubiquinone biosynthesis, prokaryotes, chorismate (+ polyprenyl-PP) => ubiquinol (M00117)
* Glutathione biosynthesis, glutamate => glutathione (M00118)
* Pantothenate biosynthesis, valine/L-aspartate => pantothenate (M00119)
* Coenzyme A biosynthesis, pantothenate => CoA (M00120)
* Heme biosynthesis, plants and bacteria, glutamate => heme (M00121)
* Biotin biosynthesis, pimeloyl-ACP/CoA => biotin (M00123)
* Pyridoxal phosphate biosynthesis, erythrose-4P => pyridoxal-P (M00124)
* Pimeloyl-ACP biosynthesis, BioC-BioH pathway, malonyl-ACP => pimeloyl-ACP (M00572)
* Siroheme biosynthesis, glutamyl-tRNA => siroheme (M00846)
* Lipoic acid biosynthesis, plants and bacteria, octanoyl-ACP => dihydrolipoyl-E2/H (M00881)
* Molybdenum cofactor biosynthesis, GTP => molybdenum cofactor (M00880)
* Ubiquinone biosynthesis, O2-independent, prokaryotes, chorismate (+ polyprenyl-PP) => ubiquinol (M00989)
